KBase model GCF_000025705.1: Propanoate metabolism
Organism: Sideroxydans lithotrophicus ES-1
7 reactions and 6 genes.
The model file names no subsystems; reactions are grouped by the subsystem or pathway that their identifiers have in BiGG, VMH, KEGG or MetaCyc, so a group may be only a fragment of its pathway.

reaction | equation | compartment | EC | gene rule | PMID
rxn00289_c0: (2S,3R)-3-hydroxybutane-1,2,3-tricarboxylate pyruvate-lyase (succinate-forming) | Methylisocitrate <=> Pyruvate + Succinate | cytosol | 4.1.3.30 | SLIT_RS05930 | -
rxn00986_c0: ATP:propanoate adenylyltransferase | PPi + Propionyladenylate => ATP + Propionate | cytosol | 6.2.1.1, 6.2.1.17 | SLIT_RS09875 | -
rxn00669_c0: Propanoate:CoA ligase (ADP-forming) | ATP + CoA + Propionate <=> ADP + Phosphate + Propionyl-CoA | cytosol | 6.2.1.13 | SLIT_RS09875 and SLIT_RS05915 | -
rxn00679_c0: propanoyl-CoA:oxaloacetate C-propanoyltransferase (thioester-hydrolysing, 1-carboxyethyl-forming) | H2O + Oxaloacetate + Propionyl-CoA => CoA + H+ + 2-Methylcitrate | cytosol | 2.3.3.5, 4.1.3.31 | SLIT_RS05925 | -
rxn03060_c0: 2-Hydroxybutane-1,2,3-tricarboxylate hydro-lyase | 2-Methylcitrate <=> H2O + cis-2-Methylaconitate | cytosol | 4.2.1.79 | SLIT_RS05920 | -
rxn03061_c0: (2S,3R)-3-Hydroxybutane-1,2,3-tricarboxylate hydro-lyase | Methylisocitrate <=> H2O + cis-2-Methylaconitate | cytosol | 4.2.1.99 | SLIT_RS06495 | -
rxn00675_c0: Propionyladenylate:CoA propionyltransferase | CoA + Propionyladenylate => AMP + H+ + Propionyl-CoA | cytosol | 6.2.1.1, 6.2.1.17 | SLIT_RS09875 | -

Genes: SLIT_RS05925, SLIT_RS05930, SLIT_RS09875, SLIT_RS05915, SLIT_RS05920, SLIT_RS06495